E. coli iJR904 (bioasp/meneco-pp): Alternate Carbon Metabolism
Organism: an organism or community that the file does not name
173 reactions.
The model file names no subsystems; reactions are grouped by the subsystem or pathway that their identifiers have in BiGG, VMH, KEGG or MetaCyc, so a group may be only a fragment of its pathway.

1. 3-hydroxycinnamate hydroxylase (3HCINNMH), EC 1.14.13.127
   3-hydroxycinnamic acid + H+ + NADH + O2 => 2,3-dihydroxicinnamic acid + H2O + NAD+  (cytosol)

2. 2,3-dihydroxycinnamate 1,2-dioxygenase (DHCINDO), EC 1.13.11.16
   2,3-dihydroxicinnamic acid + O2 => H+ + 2-hydroxy-6-ketononatrienedioate  (cytosol)

3. 2-hydroxy-6-ketononotrienedioate hydrolase (HKNTDH), EC 3.7.1.14
   H2O + 2-hydroxy-6-ketononatrienedioate => H+ + 2-Oxopent-4-enoate + Fumarate  (cytosol)

4. 3-(3-hydroxy-phenyl)propionate hydroxylase (3HPPPNH), EC 1.14.13.127
   3-(3-hydroxy-phenyl)propionate + H+ + NADH + O2 => H2O + NAD+ + 3-(2,3-Dihydroxyphenyl)propanoate  (cytosol)

5. 2,3-dihydroxypheylpropionate 1,2-dioxygenase (HPPPNDO), EC 1.13.11.16
   3-(2,3-Dihydroxyphenyl)propanoate + O2 => 2-Hydroxy-6-oxonona-2,4-diene-1,9-dioate + H+  (cytosol)

6. 2-hydroxy-6-ketonona-2,4-dienedioic acid hydrolase (HKNDDH), EC 3.7.1.14
   H2O + 2-Hydroxy-6-oxonona-2,4-diene-1,9-dioate => Succinate + H+ + 2-Oxopent-4-enoate  (cytosol)

7. Methylisocitrate lyase (MCITL2), EC 4.1.3.30
   Methylisocitrate <=> Pyruvate + Succinate  (cytosol)

8. Propanoyl-CoA: succinate CoA-transferase (PPCSCT), EC 2.8.3.1
   Propanoyl-CoA + Succinate => Succinyl-CoA + Propionate (n-C3:0)  (cytosol)

9. Acetate-CoA ligase (ADP-forming) (ACCOAL), EC 6.2.1.13
   ATP C10H12N5O13P3 + CoA + Propionate (n-C3:0) => ADP C10H12N5O10P2 + Propanoyl-CoA + Phosphate  (cytosol)

10. 2-methylcitrate synthase (MCITS), EC 2.3.3.5
   H2O + Oxaloacetate + Propanoyl-CoA => H+ + 2-Methylcitrate + CoA  (cytosol)

11. 2-methylcitrate dehydratase (MCITD), EC 4.2.1.79
   2-Methylcitrate => H2O + Cis-2-Methylaconitate  (cytosol)

12. 2-methylisocitrate dehydratase (MICITDr), EC 4.2.1.99
   Cis-2-Methylaconitate + H2O <=> Methylisocitrate  (cytosol)

13. Phosphate acetyltransferase (PTA2), EC 2.3.1.222, 2.3.1.8
   Phosphate + Propanoyl-CoA => Propanoyl phosphate + CoA  (cytosol)

14. Propionate kinase (PPAKr), EC 2.7.2.15
   ADP C10H12N5O10P2 + Propanoyl phosphate <=> ATP C10H12N5O13P3 + Propionate (n-C3:0)  (cytosol)

15. Methylmalonyl-CoA mutase (MMM)
   Succinyl-CoA => (S)-Methylmalonyl-CoA  (cytosol)

16. Methylmalonyl-CoA decarboxylase (MMCD), EC 4.1.1.41, 4.1.1.9
   H+ + (S)-Methylmalonyl-CoA => CO2 + Propanoyl-CoA  (cytosol)

17. Arabinose-5-phosphate isomerase (A5PISO), EC 5.3.1.13
   ru5p-D <=> D-Arabinose 5-phosphate  (cytosol)

18. Alpha-amylase (AAMYL)
   1,4-alpha-D-glucan => Maltohexaose  (cytosol)

19. Maltodextrin glucosidase (maltohexaose) (MLTG4), EC 3.2.1.20
   H2O + Maltohexaose => glc-D + Maltopentaose  (cytosol)

20. D-glucose O-acetyltransferase (GLCATr), EC 2.3.1.79
   Acetyl-CoA + glc-D <=> acglc-D + CoA  (cytosol)

21. Xylose isomerase (XYLI2), EC 5.3.1.5
   glc-D <=> D-Fructose  (cytosol)

22. Amylomaltase (maltopentaose) (AMALT3), EC 2.4.1.25
   Maltose C12H22O11 + Maltopentaose => Maltohexaose + glc-D  (cytosol)

23. Maltodextrin phosphorylase (maltohexaose) (MLTP2), EC 2.4.1.1
   Maltohexaose + Phosphate <=> D-Glucose 1-phosphate + Maltopentaose  (cytosol)

24. Maltodextrin phosphorylase (maltopentaose) (MLTP1), EC 2.4.1.1
   Maltopentaose + Phosphate <=> D-Glucose 1-phosphate + Maltotetraose  (cytosol)

25. Maltodextrin phosphorylase (maltoheptaose) (MLTP3), EC 2.4.1.1
   Maltoheptaose + Phosphate <=> Maltohexaose + D-Glucose 1-phosphate  (cytosol)

26. Phosphoglucomutase (PGMT), EC 5.4.2.2, 5.4.2.5, 5.4.2.8
   D-Glucose 1-phosphate <=> D-Glucose 6-phosphate  (cytosol)

27. Fructoselysine phosphate deglycase (FRULYSDG)
   Fructoselysine Phosphate + H2O <=> D-Glucose 6-phosphate + lys-L  (cytosol)

28. Alpha,alpha-trehalose-phosphate synthase (UDP-forming) (TRE6PS), EC 2.4.1.15
   D-Glucose 6-phosphate + UDPglucose => Alpha,alpha'-Trehalose 6-phosphate + H+ + UDP C9H11N2O12P2  (cytosol)

29. Trehalose-6-phosphate hydrolase (TRE6PH), EC 3.2.1.122, 3.2.1.93
   H2O + Alpha,alpha'-Trehalose 6-phosphate => D-Glucose 6-phosphate + glc-D  (cytosol)

30. UDPglucose--hexose-1-phosphate uridylyltransferase (UGLT), EC 2.7.7.12
   Alpha-D-Galactose 1-phosphate + UDPglucose <=> D-Glucose 1-phosphate + UDPgalactose  (cytosol)

31. UDPglucose 4-epimerase (UDPG4E), EC 5.1.3.2
   UDPglucose <=> UDPgalactose  (cytosol)

32. Amylomaltase (maltotetraose) (AMALT2), EC 2.4.1.25
   Maltose C12H22O11 + Maltotetraose => glc-D + Maltopentaose  (cytosol)

33. Maltodextrin glucosidase (maltopentaose) (MLTG3), EC 3.2.1.20, 3.2.1.74
   H2O + Maltopentaose => Maltotetraose + glc-D  (cytosol)

34. Maltodextrin glucosidase (maltotetraose) (MLTG2)
   H2O + Maltotetraose => Maltotriose C18H32O16 + glc-D  (cytosol)

35. Maltodextrin glucosidase (maltotriose) (MLTG1), EC 3.2.1.20
   H2O + Maltotriose C18H32O16 => glc-D + Maltose C12H22O11  (cytosol)

36. Maltose O-acetyltransferase (MALTATr), EC 2.3.1.79
   Acetyl-CoA + Maltose C12H22O11 <=> Acetyl-maltose + CoA  (cytosol)

37. Alpha-amylase (periplasm) (AAMYLpp)
   1,4-alpha-D-glucan => Maltohexaose  (periplasm)

38. N-acetylmuramate 6-phosphate hydrolase (ACM6PH), EC 4.2.1.126
   N-acetylmuramate 6-phosphate + H2O => lac-D + N-Acetyl-D-glucosamine 6-phosphate  (cytosol)

39. N-acetylmannosamine 6-phosphate epimerase (AMANAPEr), EC 5.1.3.9
   N-Acetyl-D-mannosamine 6-phosphate <=> N-Acetyl-D-glucosamine 6-phosphate  (cytosol)

40. Adenosine hydrolase (ADNUC), EC 3.2.2.1, 3.2.2.7, 3.2.2.8
   Adenosine + H2O => rib-D + Adenine  (cytosol)

41. Ribokinase (RBK), EC 2.7.1.15
   ATP C10H12N5O13P3 + rib-D => ADP C10H12N5O10P2 + H+ + Alpha-D-Ribose 5-phosphate  (cytosol)

42. Phosphopentomutase (PPM), EC 5.4.2, 5.4.2.2, 5.4.2.7
   Alpha-D-Ribose 1-phosphate <=> Alpha-D-Ribose 5-phosphate  (cytosol)

43. Ribose 5-phosphate phosphatase (R5PP)
   H2O + Alpha-D-Ribose 5-phosphate => rib-D + Phosphate  (cytosol)

44. Alcohol dehydrogenase (glycerol) (ALCD19), EC 1.1.1.21, 1.1.1.72
   D-Glyceraldehyde + H+ + NADH <=> NAD+ + Glycerol  (cytosol)

45. Glycerol dehydrogenase (GLYCDx), EC 1.1.1.6
   Glycerol + NAD+ => H+ + Dihydroxyacetone + NADH  (cytosol)

46. Dihydroxyacetone phosphotransferase (DHAPT), EC 2.7.1.121
   Dihydroxyacetone + Phosphoenolpyruvate => Pyruvate + Dihydroxyacetone phosphate  (cytosol)

47. L-fuculose 1-phosphate aldolase (FCLPA), EC 4.1.2.17
   L-Fuculose 1-phosphate <=> lald-L + Dihydroxyacetone phosphate  (cytosol)

48. Glycerol-3-phosphate dehydrogenase (NADP) (G3PD2), EC 1.1.1.94
   Glycerol 3-phosphate + NADP+ <=> H+ + NADPH + Dihydroxyacetone phosphate  (cytosol)

49. Rhamnulose-1-phosphate aldolase (RMPA), EC 4.1.2.19
   L-Rhamnulose 1-phosphate <=> lald-L + Dihydroxyacetone phosphate  (cytosol)

50. Tagatose-bisphosphate aldolase (TGBPA), EC 4.1.2.40
   tagdp-D <=> Glyceraldehyde 3-phosphate + Dihydroxyacetone phosphate  (cytosol)

51. Lactaldehyde dehydrogenase (LCADi), EC 1.2.1.22
   H2O + lald-L + NAD+ => 2 H+ + lac-L + NADH  (cytosol)

52. Lacaldehyde reductase (S-propane-1,2-diol forming) (LCARS), EC 1.1.1.77
   H+ + lald-L + NADH <=> (S)-Propane-1,2-diol + NAD+  (cytosol)

53. Glycerol kinase (GLYK), EC 2.7.1.30
   ATP C10H12N5O13P3 + Glycerol => ADP C10H12N5O10P2 + H+ + Glycerol 3-phosphate  (cytosol)

54. Aldehyde dehydrogenase (propanal, NADP) (ALDD3y)
   H2O + NADP+ + Propanal => 2 H+ + NADPH + Propionate (n-C3:0)  (cytosol)

55. Aldehyde dehydrogenase (butanal, NAD) (ALDD4)
   Butanal C4H8O + H2O + NAD+ => Butyrate (n-C4:0) + 2 H+ + NADH  (cytosol)

56. Acetyl-CoA:butyrate-CoA transferase (BUTCT), EC 2.8.3.8
   Acetyl-CoA + Butyrate (n-C4:0) => Acetate + Butanoyl-CoA  (cytosol)

57. Allose kinase (ALLK), EC 2.7.1.55
   all-D + ATP C10H12N5O13P3 => ADP C10H12N5O10P2 + H+ + D-Allose 6-phosphate  (cytosol)

58. Allose 6-phosphate isomerase (ALLPI), EC 5.3.1.6
   D-Allose 6-phosphate <=> Allulose 6-phosphate  (cytosol)

59. Allulose 6-phosphate epimerase (ALLULPE), EC 5.1.3, 5.1.3.-
   Allulose 6-phosphate <=> D-Fructose 6-phosphate  (cytosol)

60. D-fructose 6-phosphate phosphatase (F6PP)
   D-Fructose 6-phosphate + H2O => Phosphate + D-Fructose  (cytosol)

61. Mannitol-1-phosphate 5-dehydrogenase (M1PD), EC 1.1.1.17
   D-Mannitol 1-phosphate + NAD+ <=> H+ + D-Fructose 6-phosphate + NADH  (cytosol)

62. Mannose-6-phosphate isomerase (MAN6PI), EC 5.3.1.8
   D-Mannose 6-phosphate <=> D-Fructose 6-phosphate  (cytosol)

63. Sorbitol-6-phosphate dehydrogenase (SBTPD), EC 1.1.1.140
   NAD+ + D-Sorbitol 6-phosphate <=> H+ + D-Fructose 6-phosphate + NADH  (cytosol)

64. Allantoate amidohydrolase (ALLTAMH), EC 3.5.3.9
   Allantoate + 2 H+ + 2 H2O => (-)-Ureidoglycolate + CO2 + 2 Ammonium  (cytosol)

65. Ureidoglycolate dehydrogenase (URDGLYCD), EC 1.1.1.154, 1.1.1.350
   NAD+ + (-)-Ureidoglycolate => H+ + Oxalureate + NADH  (cytosol)

66. N-acetyl-D-mannosamine kinase (AMANK), EC 2.7.1.60
   N-Acetyl-D-mannosamine + ATP C10H12N5O13P3 => ADP C10H12N5O10P2 + H+ + N-Acetyl-D-mannosamine 6-phosphate  (cytosol)

67. L-arabinose isomerase (ARAI), EC 5.3.1.4, 5.3.1.5
   arab-L <=> rbl-L  (cytosol)

68. L-ribulokinase (L-ribulose) (RBK_L1), EC 2.7.1.16
   ATP C10H12N5O13P3 + rbl-L => ADP C10H12N5O10P2 + H+ + ru5p-L  (cytosol)

69. L-ribulose-phosphate 4-epimerase (RBP4E), EC 5.1.3.4
   ru5p-L <=> xu5p-D  (cytosol)

70. L-ascorbate 6-phosphate lactonase (ASCBPL), EC 3.1.1, 3.1.1.-
   L-ascorbate-6-phosphate + H2O => H+ + 3-keto-L-gulonate-6-phosphate  (cytosol)

71. 3-keto-L-gulonate 6-phosphate decarboxylase (KG6PDC), EC 4.1.1.85
   3-keto-L-gulonate-6-phosphate + H+ => CO2 + xu5p-L  (cytosol)

72. L-xylulose 5-phosphate 3-epimerase (X5PL3E), EC 5.-.-.-, 5.1.3.22
   xu5p-L => ru5p-L  (cytosol)

73. Cinnamate dioxygenase (CINNDO), EC 1.14.12.19
   Trans-Cinnamate + H+ + NADH + O2 => NAD+ + Cis-3-(3-carboxyethenyl)-3,5-cyclohexadiene-1,2-diol  (cytosol)

74. 2,3-dihydroxycinnamate dehydrogenase (DHCIND), EC 1.3.1.87
   Cis-3-(3-carboxyethenyl)-3,5-cyclohexadiene-1,2-diol + NAD+ => H+ + 2,3-dihydroxicinnamic acid + NADH  (cytosol)

75. Cytidine hydrolase (CYTDH), EC 3.2.2.3, 3.2.2.8
   Cytidine + H2O => Cytosine + rib-D  (cytosol)

76. 2,3-diaminopropionate amonnia lyase (DAPAL), EC 4.3.1.15
   2,3-diaminopropionate + H2O => Pyruvate + 2 Ammonium  (cytosol)

77. Diacetylchitobiose-6-phosphate hydrolase (DC6PH)
   Diacetylchitobiose-6-phosphate + H2O => N-Acetyl-D-glucosamine + N-Acetyl-D-glucosamine 6-phosphate  (cytosol)

78. Dihydropteridine reductase (DHPTDNR), EC 1.5.1.34
   6,7-Dihydropteridine + 3 H+ + NADPH <=> 5,6,7,8-tetrahydropteridine + NADP+  (cytosol)

79. Dihydropteridine reductase (NADH) (DHPTDNRN), EC 1.5.1.34
   6,7-Dihydropteridine + 3 H+ + NADH <=> 5,6,7,8-tetrahydropteridine + NAD+  (cytosol)

80. 2,5-diketo-D-gluconate reductase (DKGLCNR1)
   2,5-diketo-D-gluconate + H+ + NADPH => NADP+ + 2-Dehydro-L-gulonate  (cytosol)

81. 2-Dehydro-L-gulonate reductase to gluconate (NADH) (2DGULRGx)
   2-Dehydro-L-gulonate + H+ + NADH => D-Gluconate + NAD+  (cytosol)

82. 5-dehydro-D-gluconate reductase (5DGLCNR), EC 1.1.1, 1.1.1.69
   5-Dehydro-D-gluconate + H+ + NADPH <=> NADP+ + D-Gluconate  (cytosol)

83. Gluconokinase (GNK), EC 2.7.1.12
   ATP C10H12N5O13P3 + D-Gluconate => ADP C10H12N5O10P2 + H+ + 6-Phospho-D-gluconate  (cytosol)

84. 2-Dehydro-L-gulonate reductase to gluconate (NADPH) (2DGULRGy)
   2-Dehydro-L-gulonate + H+ + NADPH => NADP+ + D-Gluconate  (cytosol)

85. 2-dehydro-L-gulonate reductase (NADH) (2DGULRx)
   2-Dehydro-L-gulonate + H+ + NADH => idon-L + NAD+  (cytosol)

86. L-idonate 5-dehydrogenase (IDOND), EC 1.1.1.264, 1.1.1.366
   5-Dehydro-D-gluconate + H+ + NADH <=> idon-L + NAD+  (cytosol)

87. 2-dehydro-L-gulonate reductase (NADPH) (2DGULRy)
   2-Dehydro-L-gulonate + H+ + NADPH => NADP+ + idon-L  (cytosol)

88. 2,5-diketo-D-gluconate reductase (NADH) (DKGLCNR2x)
   2,5-diketo-D-gluconate + H+ + NADH => 5-Dehydro-D-gluconate + NAD+  (cytosol)

89. L-indonate 5-dehydrogenase (NADP) (IDOND2), EC 1.1.1.264
   5-Dehydro-D-gluconate + H+ + NADPH => NADP+ + idon-L  (cytosol)

90. 2,5-diketo-D-gluconate reductase (NADPH) (DKGLCNR2y), EC 1.1.1, 1.1.1.215
   2,5-diketo-D-gluconate + H+ + NADPH => 5-Dehydro-D-gluconate + NADP+  (cytosol)

91. 2,3 dioxo-L-gulonate reductase (DOGULNR), EC 1.1.1.130
   2,3-Dioxo-L-gulonate + H+ + NADH => 3-Dehydro-L-gulonate + NAD+  (cytosol)

92. 3-keto-L-gulonate kinase (3KGK), EC 2.7.1.53
   3-Dehydro-L-gulonate + ATP C10H12N5O13P3 => ADP C10H12N5O10P2 + H+ + 3-keto-L-gulonate-6-phosphate  (cytosol)

93. D(-)-tartrate dehydratase (DTARTD), EC 4.2.1.81
   tartr-D => H2O + Oxaloacetate  (cytosol)

94. L-fucose isomerase (FCI), EC 5.3.1.3
   fuc-L <=> fcl-L  (cytosol)

95. L-fuculokinase (FCLK), EC 2.7.1.51
   ATP C10H12N5O13P3 + fcl-L => ADP C10H12N5O10P2 + H+ + L-Fuculose 1-phosphate  (cytosol)

96. Beta-fructofuranosidase (FFSD), EC 3.2.1.26
   H2O + Sucrose 6-phosphate => D-Glucose 6-phosphate + D-Fructose  (cytosol)

97. Fructose-1-phosphate kinase (FRUK), EC 2.7.1.56
   ATP C10H12N5O13P3 + D-Fructose 1-phosphate => ADP C10H12N5O10P2 + H+ + D-Fructose 1,6-bisphosphate  (cytosol)

98. Fructoselysine 3-epimerase (FRULYSE)
   Psicoselysine <=> Fructoselysine  (cytosol)

99. Glycerol-2-phosphate phosphatase (G2PP), EC 3.1.3.19
   Glycerol 2-phosphate + H2O => Phosphate + Glycerol  (cytosol)

100. Glycerol 2-phosphate phosphatase (periplasmic) (G2PPpp), EC 3.1.3.19
   Glycerol 2-phosphate + H2O => Phosphate + Glycerol  (periplasm)

101. Glucosamine-6-phosphate deaminase (G6PDA), EC 3.5.99.6
   D-Glucosamine 6-phosphate + H2O => Ammonium + D-Fructose 6-phosphate  (cytosol)

102. Galactarate dehydratase (GALCTD), EC 4.2.1.42
   galct-D => H2O + 5-Dehydro-4-deoxy-D-glucarate  (cytosol)

103. 5-dehydro-4-deoxyglucarate aldolase (GLCRAL), EC 4.1.2.20
   5-Dehydro-4-deoxy-D-glucarate => Pyruvate + 2-Hydroxy-3-oxopropanoate  (cytosol)

104. Hydroxypyruvate isomerase (HPYRI), EC 5.3.1.22
   Hydroxypyruvate <=> 2-Hydroxy-3-oxopropanoate  (cytosol)

105. Galactonate dehydratase (GALCTND), EC 4.2.1.140, 4.2.1.6
   galctn-D => 2-Dehydro-3-deoxy-D-galactonate + H2O  (cytosol)

106. 2-dehydro-3-deoxygalactonokinase (DDGALK), EC 2.7.1.178, 2.7.1.58
   2-Dehydro-3-deoxy-D-galactonate + ATP C10H12N5O13P3 => ADP C10H12N5O10P2 + H+ + 2-Dehydro-3-deoxy-D-galactonate 6-phosphate  (cytosol)

107. Aldose-1-epimerase (GALM2pp), EC 5.1.3.3
   gal-bD => D-Galactose  (periplasm)

108. A-galactosidase (melibiose) (GALS3), EC 3.2.1.22
   H2O + Melibiose C12H22O11 => D-Galactose + glc-D  (cytosol)

109. Galactokinase (GALKr), EC 2.7.1.6
   ATP C10H12N5O13P3 + D-Galactose <=> ADP C10H12N5O10P2 + H+ + Alpha-D-Galactose 1-phosphate  (cytosol)

110. Glucarate dehydratase (GLCRD), EC 4.2.1.40
   D-Glucarate => H2O + 5-Dehydro-4-deoxy-D-glucarate  (cytosol)

111. Galactitol-1-phosphate dehydrogenase (GLTPD), EC 1.1.1.251, 1.1.1.
   Galactitol 1-phosphate + NAD+ <=> H+ + tag6p-D + NADH  (cytosol)

112. Phosphofructokinase (PFK_2), EC 2.7.1.11, 2.7.1.144, 2.7.1.56
   ATP C10H12N5O13P3 + tag6p-D => tagdp-D + ADP C10H12N5O10P2 + H+  (cytosol)

113. Glucuronate isomerase (D-galacturonate) (GUI2), EC 5.3.1.12
   D-Galacturonate <=> D-Tagaturonate  (cytosol)

114. Tagaturonate reductase (TAGURr), EC 1.1.1.58
   D-Altronate + NAD+ <=> H+ + D-Tagaturonate + NADH  (cytosol)

115. 4-hydroxy-2-oxopentanoate aldolase (HOPNTAL), EC 4.1.2, 4.1.2.n4, 4.1.3.39
   4-Hydroxy-2-oxopentanoate => Pyruvate + Acetaldehyde  (cytosol)

116. Aldehyde dehydrogenase (acetaldehyde, NAD) (ALDD2x), EC 1.2.1.3, 1.2.1.5
   Acetaldehyde + H2O + NAD+ => Acetate + 2 H+ + NADH  (cytosol)

117. Aldehyde dehydrogenase (acetaldehyde, NADP) (ALDD2y), EC 1.2.1.-, 1.2.1.4, 1.2.1.5
   Acetaldehyde + H2O + NADP+ => Acetate + 2 H+ + NADPH  (cytosol)

118. Hydroxypyruvate reductase (NADH) (HPYRRx), EC 1.1.1.26, 1.1.1.29, 1.1.1.81
   H+ + Hydroxypyruvate + NADH => NAD+ + (R)-Glycerate  (cytosol)

119. Hydroxypyruvate reductase (NADPH) (HPYRRy), EC 1.1.1, 1.1.1.79, 1.1.1.81
   H+ + Hydroxypyruvate + NADPH => NADP+ + (R)-Glycerate  (cytosol)

120. B-galactosidase (LACZ), EC 3.2.1.108, 3.2.1.23
   H2O + Lactose C12H22O11 => D-Galactose + glc-D  (cytosol)

121. B-galactosidase (LACZpp), EC 3.2.1.108, 3.2.1.23
   H2O + Lactose C12H22O11 => glc-D + D-Galactose  (periplasm)

122. Malate decarboxylating oxidoreductase (decarboxylating) (MALDDH), EC 1.1.1.83
   mal-D + NAD+ => Pyruvate + CO2 + NADH  (cytosol)

123. Mannonate oxidoreductase (MANAO), EC 1.1.1.57
   D-Mannonate + NAD+ <=> H+ + D-Fructuronate + NADH  (cytosol)

124. 2-O-alpha-mannosyl-6-phosphate-D-glycerate hydrolase (MANPGH), EC 3.2.1.170
   H2O + 2(alpha-D-Mannosyl-6-phosphate)-D-glycerate => D-Mannose 6-phosphate + (R)-Glycerate  (cytosol)

125. Mannose 6-phosphate phosphatase (MN6PP)
   H2O + D-Mannose 6-phosphate => Phosphate + D-Mannose  (cytosol)

126. Hexokinase (D-mannose:ATP) (HEX4), EC 2.7.1.1, 2.7.1.7
   ATP C10H12N5O13P3 + D-Mannose => ADP C10H12N5O10P2 + H+ + D-Mannose 6-phosphate  (cytosol)

127. Phosphomannomutase (PMANM), EC 5.4.2.8
   D-Mannose 1-phosphate <=> D-Mannose 6-phosphate  (cytosol)

128. Maltodextrin glucosidase (maltoheptaose) (MLTG5), EC 3.2.1.20
   H2O + Maltoheptaose => Maltohexaose + glc-D  (cytosol)

129. D-mannonate hydrolyase (MNNH), EC 4.2.1.8
   D-Mannonate => 2-Dehydro-3-deoxy-D-gluconate + H2O  (cytosol)

130. 2-dehydro-3-deoxygluconokinase (DDGLK), EC 2.7.1.178, 2.7.1.45
   2-Dehydro-3-deoxy-D-gluconate + ATP C10H12N5O13P3 => ADP C10H12N5O10P2 + 2-Dehydro-3-deoxy-D-gluconate 6-phosphate + H+  (cytosol)

131. 2-Oxobutanoate formate lyase (OBTFL), EC 2.3.1, 2.3.1.54
   2-Oxobutanoate + CoA => Propanoyl-CoA + Formate  (cytosol)

132. Formyl-CoA Transferase (FORCT), EC 2.8.3.16
   Formyl-CoA(4-) + Oxalate <=> Formate + Oxalyl-CoA  (cytosol)

133. Oxalyl-CoA decarboxylase (OXCDC), EC 4.1.1.8
   H+ + Oxalyl-CoA => CO2 + Formyl-CoA(4-)  (cytosol)

134. Phenylacetate-CoA ligase (PACCOAL), EC 6.2.1.30
   ATP C10H12N5O13P3 + CoA + Phenylacetic acid => Diphosphate + AMP C10H12N5O7P + Phenylacetyl-CoA  (cytosol)

135. Ring 1,2-phenylacetyl-CoA epoxidase (NADPH) (PACCOAE)
   H+ + NADPH + O2 + Phenylacetyl-CoA => NADP+ + H2O + Ring 1,2-epoxyphenylacetyl-CoA  (cytosol)

136. Ring 1,2-epoxyphenylacetyl-CoA isomerase (oxepin-CoA forming) (REPHACCOAI)
   Ring 1,2-epoxyphenylacetyl-CoA <=> 2-oxepin-2(3H)-ylideneacetyl-CoA  (cytosol)

137. Oxepin-CoA hydrolase/ 3-oxo-5,6-dehydrosuberyl-CoA semialdehyde dehydrogenase (NADP+) (OXCOAHDH)
   2-oxepin-2(3H)-ylideneacetyl-CoA + 2 H2O + NADP+ => 2 H+ + NADPH + 3-oxo-5,6-dehydrosuberyl-CoA  (cytosol)

138. 3-oxo-5,6-dehydrosuberyl-CoA thiolase (OXDHCOAT), EC 2.3.1.223
   3-oxo-5,6-dehydrosuberyl-CoA + CoA => 2,3-dehydroadipyl-CoA + Acetyl-CoA  (cytosol)

139. 2,3-dehydroadipyl-CoA hydratase (DHACOAH), EC 4.2.1.17
   2,3-dehydroadipyl-CoA + H2O <=> (3S)-3-Hydroxyadipyl-CoA  (cytosol)

140. 3-hydroxyadipyl-CoA dehydrogenase (NAD+) (HADPCOADH3), EC 1.1.1.157, 1.1.1.35
   (3S)-3-Hydroxyadipyl-CoA + NAD+ <=> H+ + 3-Oxoadipyl-CoA + NADH  (cytosol)

141. Acetyl-CoA:acetoacetyl-CoA transferase (ACACCT), EC 2.8.3.8, 2.8.3.9
   Acetoacetate + Acetyl-CoA => Acetate + Acetoacetyl-CoA  (cytosol)

142. Acetyl-CoA:hexanoate-CoA transferase (HXCT), EC 2.8.3.8
   Acetyl-CoA + Hexanoate (n-C6:0) => Acetate + Hexanoyl-CoA (n-C6:0CoA)  (cytosol)

143. Phosphoglycolate phosphatase (PGLYCP), EC 3.1.3.18
   2-Phosphoglycolate + H2O => Phosphate + Glycolate C2H3O3  (cytosol)

144. Glycolate oxidase (GLYCTO2)
   Glycolate C2H3O3 + Ubiquinone-8 => Glyoxylate + Ubiquinol-8  (cytosol)

145. Glycolate oxidase (GLYCTO3)
   Glycolate C2H3O3 + Menaquinone 8 => Menaquinol 8 + Glyoxylate  (cytosol)

146. Glycolate oxidase (GLYCTO4)
   2-Demethylmenaquinone 8 + Glycolate C2H3O3 => 2-Demethylmenaquinol 8 + Glyoxylate  (cytosol)

147. Phytase (periplasm) (PHYTSpp)
   6 H2O + Myo-Inositol hexakisphosphate => 6 Phosphate + Myo-Inositol  (periplasm)

148. Phosphopentomutase 2 (deoxyribose) (PPM2), EC 5.4.2.7
   2-Deoxy-D-ribose 1-phosphate <=> 2-Deoxy-D-ribose 5-phosphate  (cytosol)

149. Deoxyribose-phosphate aldolase (DRPA), EC 4.1.2.4
   2-Deoxy-D-ribose 5-phosphate => Acetaldehyde + Glyceraldehyde 3-phosphate  (cytosol)

150. Phenylpropanoate Dioxygenase (PPPNDO), EC 1.14.12.19
   H+ + NADH + O2 + Phenylpropanoate => Cis-3-(3-carboxyethyl)-3,5-cyclohexadiene-1,2-diol + NAD+  (cytosol)

151. 2,3-dihydroxyphenylpropionate dehydrogenase (DHPPD), EC 1.3.1.87
   Cis-3-(3-carboxyethyl)-3,5-cyclohexadiene-1,2-diol + NAD+ => H+ + 3-(2,3-Dihydroxyphenyl)propanoate + NADH  (cytosol)

152. Ribose-1,5-bisphosphokinase (R15BPK), EC 2.7.4.23
   ATP C10H12N5O13P3 + D-Ribose 1,5-bisphosphate => ADP C10H12N5O10P2 + 5-Phospho-alpha-D-ribose 1-diphosphate  (cytosol)

153. Ribose 5-phosphate phosphatase (R5PPpp)
   H2O + Alpha-D-Ribose 5-phosphate => Phosphate + rib-D  (periplasm)

154. L-rhamnose isomerase (RMI), EC 5.3.1.14
   L-Rhamnose <=> L-Rhamnulose  (cytosol)

155. Rhamnulokinase (RMK), EC 2.7.1.5
   ATP C10H12N5O13P3 + L-Rhamnulose => ADP C10H12N5O10P2 + H+ + L-Rhamnulose 1-phosphate  (cytosol)

156. L(+)-tartrate dehydratase (TARTD), EC 4.2.1.32
   tartr-L => H2O + Oxaloacetate  (cytosol)

157. Taurine dioxygenase (TAUDO), EC 1.14.11.17
   2-Oxoglutarate + O2 + Taurine C2H7NO3S => Sulfite + CO2 + Succinate + H+ + Aminoacetaldehyde  (cytosol)

158. Alpha,alpha-trehalase (periplasm) (TREHpp), EC 3.2.1.28
   H2O + Trehalose => 2 glc-D  (periplasm)

159. UDP-N-acetyl-D-galactosamine pyrophosphohydrolase (periplasm) (UACGALPpp), EC 3.6.1.45
   H2O + UDP-N-acetyl-D-galactosamine => UMP C9H11N2O9P + N-Acetyl-D-galactosamine 1-phosphate + 2 H+  (periplasm)

160. UDP-N-acetyl-D-glucosamine pyrophosphohydrolase (periplasm) (UACGAMPpp), EC 3.6.1.45
   H2O + UDP-N-acetyl-D-glucosamine => UMP C9H11N2O9P + N-Acetyl-D-glucosamine 1-phosphate + 2 H+  (periplasm)

161. N-acetyl-D-glucosamine 1-phosphatase (periplasm) (ACGAM1PPpp), EC 3.1.3.10
   N-Acetyl-D-glucosamine 1-phosphate + H2O => Phosphate + N-Acetyl-D-glucosamine  (periplasm)

162. UDPgalactose pyrophosphohydrolase (UDPGALPpp), EC 3.6.1.45
   H2O + UDPgalactose => UMP C9H11N2O9P + Alpha-D-Galactose 1-phosphate + 2 H+  (periplasm)

163. D-galactose 1-phosphatase (GAL1PPpp), EC 3.1.3.94
   Alpha-D-Galactose 1-phosphate + H2O => Phosphate + D-Galactose  (periplasm)

164. UDPglucose pyrophosphohydrolase (UDPGPpp), EC 3.6.1.45, 3.6.1.8, 3.6.1.9
   H2O + UDPglucose => UMP C9H11N2O9P + D-Glucose 1-phosphate + 2 H+  (periplasm)

165. UDP-D-glucuronate pyrophosphohydrolase (periplasm) (UGLCURPpp)
   H2O + UDP-D-glucuronate => UMP C9H11N2O9P + D-Glucuronate 1-phosphate + 2 H+  (periplasm)

166. Glucuronate 1-phosphate phosphatase (periplasm) (GUR1PPpp)
   D-Glucuronate 1-phosphate + H2O => D-Glucuronate + Phosphate  (periplasm)

167. Uridine hydrolase (URIH), EC 3.2.2.3
   H2O + Uridine => rib-D + Uracil  (cytosol)

168. Xylose isomerase (XYLI1), EC 5.3.1.5
   xyl-D <=> xylu-D  (cytosol)

169. Xylulokinase (XYLK), EC 2.7.1.17
   ATP C10H12N5O13P3 + xylu-D => ADP C10H12N5O10P2 + H+ + xu5p-D  (cytosol)

170. Gamma-glutamyl-gamma aminobutyric acid dehydrogenase (GGGABADr), EC 1.2.1.-
   Gamma-glutamyl-gamma-butyraldehyde + H2O + NADP+ <=> 2 H+ + NADPH + Gamma-glutamyl-gamma aminobutyric acid  (cytosol)

171. Gamma-glutamyl-gamma-aminobutyric acid hydrolase (GGGABAH), EC 3.5.1.94
   Gamma-glutamyl-gamma aminobutyric acid + H2O => glu-L + 4-Aminobutanoate  (cytosol)

172. Gamma glutamyl putrescine synthase (GGPTRCS), EC 6.3.1.11
   ATP C10H12N5O13P3 + glu-L + Putrescine => ADP C10H12N5O10P2 + H+ + Gamma-glutamyl-putrescine + Phosphate  (cytosol)

173. Gamma glutamyl putrescine oxidase (GGPTRCO)
   Gamma-glutamyl-putrescine + H2O + O2 => Hydrogen peroxide + Ammonium + Gamma-glutamyl-gamma-butyraldehyde  (cytosol)